Pathway: Glutathione metabolism - Brucella suis bv. 2 Bs364CITA
KEGG pathway bsuc00480
Organism: Brucella suis bv. 2 Bs364CITA (Prokaryotes > Bacteria > Alphaproteobacteria > Brucella)
The steps and any description are KEGG's general ones. This genome's genes are matched to them by orthology.
Class: Metabolism > Metabolism of other amino acids

[Glutathione biosynthesis, glutamate => glutathione (module M00118, complete in this genome)]
(1) L-Glutamate => gamma-L-Glutamyl-L-cysteine. ATP + L-Glutamate + L-Cysteine <=> ADP + Orthophosphate + gamma-L-Glutamyl-L-cysteine (R00894, EC 6.3.2.2). Catalysed by glutamate---cysteine ligase: BSSP2_II0712.
(2) gamma-L-Glutamyl-L-cysteine => Glutathione. ATP + gamma-L-Glutamyl-L-cysteine + Glycine <=> ADP + Orthophosphate + Glutathione (R00497, EC 6.3.2.3). Catalysed by glutathione synthase: gshB (BSSP2_I1935).

[Further reactions]
5-Oxoproline => L-Glutamate. ATP + 5-Oxoproline + 2 H2O <=> ADP + Orthophosphate + L-Glutamate (R00251, EC 3.5.2.9). Catalysed by 5-oxoprolinase (ATP-hydrolysing): BSSP2_II0630.
NADPH + Glutathione disulfide => NADP+ + Glutathione. 2 Glutathione + NADP+ <=> Glutathione disulfide + NADPH + H+ (R00115, EC 1.8.1.7). Catalysed by glutathione reductase (NADPH): gor (BSSP2_I1026).
Cys-Gly => Glycine + L-Cysteine. Cys-Gly + H2O <=> L-Cysteine + Glycine (R00899, EC 3.4.11.1, 3.4.11.2). Catalysed by leucyl aminopeptidase: pepA (BSSP2_I0697), pepB (BSSP2_I1985); aminopeptidase N: BSSP2_I0629.
RX + Glutathione => R-S-Glutathione. RX + Glutathione <=> Halide + R-S-Glutathione (R03522, EC 2.5.1.18). Catalysed by glutathione S-transferase: BSSP2_I0711, BSSP2_I0966, BSSP2_I1515, BSSP2_II0964, BSSP2_II1006.
R-S-Cysteinylglycine => S-Substituted L-cysteine + Glycine. R-S-Cysteinylglycine + H2O <=> S-Substituted L-cysteine + Glycine (R04951, EC 3.4.11.1, 3.4.11.2). Catalysed by leucyl aminopeptidase: pepA, pepB; aminopeptidase N: BSSP2_I0629.
Glutathione <=> Cys-Gly + 5-Oxoproline (R11861, EC 4.3.2.7). Catalysed by glutathione-specific gamma-glutamylcyclotransferase: BSSP2_I1796.
Glutathione => Glutathione disulfide. 2 Glutathione + ROOH <=> Glutathione disulfide + H2O + ROH (R12578, EC 1.11.1.27). Catalysed by glutaredoxin/glutathione-dependent peroxiredoxin: BSSP2_I0491.
NADP+ => NADPH. Isocitrate + NADP+ <=> 2-Oxoglutarate + CO2 + NADPH + H+ (R00267, EC 1.1.1.42). Catalysed by isocitrate dehydrogenase: BSSP2_I1217.
NADP+ => NADPH. 6-Phospho-D-gluconate + NADP+ <=> D-Ribulose 5-phosphate + CO2 + NADPH + H+ (R01528, EC 1.1.1.44). Catalysed by 6-phosphogluconate dehydrogenase: gnd (BSSP2_II0076).
NADP+ => NADPH. beta-D-Glucose 6-phosphate + NADP+ <=> D-Glucono-1,5-lactone 6-phosphate + NADPH + H+ (R02736, EC 1.1.1.363, 1.1.1.49). Catalysed by glucose-6-phosphate 1-dehydrogenase: zwf (BSSP2_II0728).
L-Ornithine => Putrescine. L-Ornithine <=> Putrescine + CO2 (R00670, EC 4.1.1.17). Catalysed by ornithine decarboxylase: BSSP2_II0066.

[Compounds on the reference map, across all species]
NADPH; NADP+; Acetyl-CoA; L-Glutamate; Glycine; Glutathione; Ascorbate; L-Ornithine; L-Cysteine; Glutathione disulfide; Putrescine; L-Amino acid; Spermidine; gamma-L-Glutamyl-L-cysteine; Spermine; RX; Cys-Gly; Cadaverine; 5-Oxoproline; Trypanothione; R-S-Glutathione; Trypanothione disulfide; Bis-gamma-glutamylcystine; (5-L-Glutamyl)-L-amino acid; Dehydroascorbate; S-Substituted L-cysteine; S-Substituted N-acetyl-L-cysteine; R-S-Cysteinylglycine; Glutathionylspermidine; Glutathionylspermine; Bis(glutathionyl)spermine; Bis(glutathionyl)spermine disulfide; Aminopropylcadaverine; Glutathionylaminopropylcadaverine; Homotrypanothione; Homotrypanothione disulfide; Tryparedoxin; Tryparedoxin disulfide

[Modules complete in this genome]
Glutathione biosynthesis, glutamate => glutathione (M00118)

[Related pathways]
Arginine biosynthesis; Alanine, aspartate and glutamate metabolism; Cysteine and methionine metabolism; Taurine and hypotaurine metabolism; Cyanoamino acid metabolism
